L-methionine biosynthesis I in Chlamydomonas reinhardtii
Subsystem of Chlamydomonas_reinhardtii_SEED_model (Fxe/biomodels), a genome-scale metabolic model of Chlamydomonas reinhardtii. It holds 3 reactions and 2 genes.
The model file names no subsystems; reactions are grouped by the subsystem or pathway that their identifiers have in BiGG, VMH, KEGG or MetaCyc, so a group may be only a fragment of its pathway.

reaction | equation | compartment | EC | gene rule | PMID
rxn19900_c0: tetrahydropteroyltriglutamate methyltransferase | Homocysteine + 5-Methyltetrahydropteroyltri-L-glutamate ⇌ L-Methionine + H4PteGlu3 | cytosol_0 | 2.1.1.14 | Cre03.g180750.t1.2 or Cre03.g180750.t1.2_CDS | -
rxn19900_d0: tetrahydropteroyltriglutamate methyltransferase d0 | Homocysteine + 5-Methyltetrahydropteroyltri-L-glutamate ⇌ L-Methionine + H4PteGlu3 | stroma_0 | 2.1.1.14 | Cre03.g180750.t1.2 or Cre03.g180750.t1.2_CDS | -
rxn19900_x0: tetrahydropteroyltriglutamate methyltransferase x0 | Homocysteine + 5-Methyltetrahydropteroyltri-L-glutamate ⇌ L-Methionine + H4PteGlu3 | peroxisome_0 | 2.1.1.14 | Cre03.g180750.t1.2_CDS or Cre03.g180750.t1.2 | -

Genes: Cre03.g180750.t1.2, Cre03.g180750.t1.2_CDS